# Microbial metabolism in diverse environments - Pseudoclavibacter triregionum (part 2 of 2)
KEGG pathway psev01120
Organism: Pseudoclavibacter triregionum (Prokaryotes > Bacteria > Actinomycetota > Pseudoclavibacter)
Derived from the reference map by orthology, which does not show that the pathway is active here.

## Further reactions
- Pyruvate <=> Acetyl-CoA. Pyruvate + CoA + NAD+ <=> Acetyl-CoA + CO2 + NADH + H+ (R00209, EC 1.2.1.104). Catalysed by pyruvate dehydrogenase E1 component: aceE (USB125703_01679); dihydrolipoyl dehydrogenase: lpd (USB125703_01712); pyruvate dehydrogenase E2 component (dihydrolipoyllysine-residue acetyltransferase): aceF (USB125703_01711).
- Pyruvate + Succinate semialdehyde <=> 2,4-Dihydroxyhept-2-enedioate. Succinate semialdehyde + Pyruvate <=> 2,4-Dihydroxyhept-2-enedioate (R01647, EC 4.1.2.52). Catalysed by 4-hydroxy-2-oxoheptanedioate aldolase: hpcH (USB125703_00509).
- Succinate semialdehyde <=> Succinate. Succinate semialdehyde + NAD+ + H2O <=> Succinate + NADH + H+ (R00713, EC 1.2.1.16). Catalysed by succinate-semialdehyde dehydrogenase / glutarate-semialdehyde dehydrogenase: sad_1, sad_2, gabD1.
- Succinate semialdehyde <=> Succinate. Succinate semialdehyde + NADP+ + H2O <=> Succinate + NADPH + H+ (R00714, EC 1.2.1.16, 1.2.1.79). Catalysed by succinate-semialdehyde dehydrogenase / glutarate-semialdehyde dehydrogenase: sad_1, sad_2, gabD1.
- (S)-3-Hydroxybutanoyl-CoA <=> Acetoacetyl-CoA. (S)-3-Hydroxybutanoyl-CoA + NADP+ <=> Acetoacetyl-CoA + NADPH + H+ (R01976, EC 1.1.1.157). Catalysed by 3-hydroxybutyryl-CoA dehydrogenase: hbd_1, hbd_2.
- Oxaloacetate <=> Phosphoenolpyruvate. GTP + Oxaloacetate <=> GDP + Phosphoenolpyruvate + CO2 (R00431, EC 4.1.1.32). Catalysed by phosphoenolpyruvate carboxykinase (GTP): pckG (USB125703_00076).
- Oxaloacetate <=> Phosphoenolpyruvate. ITP + Oxaloacetate <=> IDP + Phosphoenolpyruvate + CO2 (R00726, EC 4.1.1.32). Catalysed by phosphoenolpyruvate carboxykinase (GTP): pckG.
- L-Glutamate <=> L-Glutamine. 2 L-Glutamate + NADP+ <=> L-Glutamine + 2-Oxoglutarate + NADPH + H+ (R00114, EC 1.4.1.13). Catalysed by glutamate synthase (NADPH) large chain: gltB; glutamate synthase (NADPH) small chain: gltD.
- 2-Oxoglutarate <=> Succinyl-CoA. 2-Oxoglutarate + CoA + NAD+ <=> Succinyl-CoA + CO2 + NADH + H+ (R08549, EC 1.2.1.105). Catalysed by dihydrolipoyl dehydrogenase: lpd; multifunctional 2-oxoglutarate metabolism enzyme: kgd (USB125703_01540).
- L-Glutamate <=> 4-Aminobutanoate. L-Glutamate <=> 4-Aminobutanoate + CO2 (R00261, EC 4.1.1.15). Catalysed by glutamate decarboxylase: gadB (USB125703_01262).
- 4-Aminobutanoate <=> Succinate semialdehyde. 4-Aminobutanoate + 2-Oxoglutarate <=> Succinate semialdehyde + L-Glutamate (R01648, EC 2.6.1.19). Catalysed by 4-aminobutyrate aminotransferase / (S)-3-amino-2-methylpropionate transaminase / 5-aminovalerate transaminase: gabT.
- L-Glutamate <=> L-Glutamyl-tRNA(Glu). tRNA(Glu) + L-Glutamate + ATP <=> L-Glutamyl-tRNA(Glu) + Diphosphate + AMP (R05578, EC 6.1.1.17). Catalysed by glutamyl-tRNA synthetase: gltX (USB125703_01142).
- L-Glutamyl-tRNA(Glu) <=> (S)-4-Amino-5-oxopentanoate. L-Glutamyl-tRNA(Glu) + NADPH + H+ <=> (S)-4-Amino-5-oxopentanoate + tRNA(Glu) + NADP+ (R04109, EC 1.2.1.70). Catalysed by glutamyl-tRNA reductase: hemA (USB125703_00789).
- (S)-4-Amino-5-oxopentanoate <=> 5-Aminolevulinate. 5-Aminolevulinate <=> (S)-4-Amino-5-oxopentanoate (R02272, EC 5.4.3.8). Catalysed by glutamate-1-semialdehyde 2,1-aminomutase: hemL (USB125703_00800).
- 5-Aminolevulinate <=> Porphobilinogen. 2 5-Aminolevulinate <=> Porphobilinogen + 2 H2O (R00036, EC 4.2.1.24). Catalysed by porphobilinogen synthase: hemB (USB125703_00799).
- Porphobilinogen <=> Hydroxymethylbilane. 4 Porphobilinogen + H2O <=> Hydroxymethylbilane + 4 Ammonia (R00084, EC 2.5.1.61). Catalysed by hydroxymethylbilane synthase: hemC (USB125703_00797).
- Hydroxymethylbilane <=> Uroporphyrinogen III. Hydroxymethylbilane <=> Uroporphyrinogen III + H2O (R03165, EC 4.2.1.75). Catalysed by uroporphyrinogen III methyltransferase / synthase: USB125703_00798.
- Uroporphyrinogen III <=> Precorrin 2. 2 S-Adenosyl-L-methionine + Uroporphyrinogen III <=> 2 S-Adenosyl-L-homocysteine + Precorrin 2 (R03194, EC 2.1.1.107). Catalysed by uroporphyrinogen III methyltransferase / synthase: USB125703_00798.
- 3-Phospho-D-glycerate <=> 3-Phosphonooxypyruvate. 3-Phospho-D-glycerate + NAD+ <=> 3-Phosphonooxypyruvate + NADH + H+ (R01513, EC 1.1.1.95). Catalysed by D-3-phosphoglycerate dehydrogenase / 2-oxoglutarate reductase: serA (USB125703_00779).
- D-Ribose 5-phosphate <=> 5-Phospho-alpha-D-ribose 1-diphosphate. ATP + D-Ribose 5-phosphate <=> AMP + 5-Phospho-alpha-D-ribose 1-diphosphate (R01049, EC 2.7.6.1). Catalysed by ribose-phosphate pyrophosphokinase: prs (USB125703_01290).
- L-Serine <=> O-Acetyl-L-serine. L-Serine + Acetyl-CoA <=> O-Acetyl-L-serine + CoA (R00586, EC 2.3.1.30). Catalysed by serine O-acetyltransferase: cysE (USB125703_01571).
- Hydrogen sulfide + O-Acetyl-L-serine <=> Acetate + L-Cysteine. O-Acetyl-L-serine + Hydrogen sulfide <=> L-Cysteine + Acetate (R00897, EC 2.5.1.47). Catalysed by cysteine synthase: sbnA (USB125703_01318), cysK1 (USB125703_01572).
- L-Serine <=> 5,10-Methylenetetrahydromethanopterin. L-Serine + 5,6,7,8-Tetrahydromethanopterin <=> 5,10-Methylenetetrahydromethanopterin + Glycine + H2O (R09099, EC 2.1.2.1). Catalysed by glycine hydroxymethyltransferase: glyA1.
- 2-Phospho-D-glycerate <=> 3-Phospho-D-glycerate (R01518, EC 5.4.2.11). Catalysed by 2,3-bisphosphoglycerate-dependent phosphoglycerate mutase: gpmA (USB125703_00312).
- alpha-D-Glucose 6-phosphate <=> beta-D-Fructose 6-phosphate (R02740, EC 5.3.1.9). Catalysed by glucose-6-phosphate isomerase: pgi.
- Phenol <=> Catechol. Phenol + Oxygen + NADPH + H+ <=> Catechol + NADP+ + H2O (R00815, EC 1.14.13.7). Catalysed by phenol 2-monooxygenase (NADPH): mobA (USB125703_00554).
- 3-Cresol <=> 2,3-Dihydroxytoluene. 3-Cresol + Oxygen + NADPH + H+ <=> 2,3-Dihydroxytoluene + NADP+ + H2O (R03566, EC 1.14.13.7). Catalysed by phenol 2-monooxygenase (NADPH): mobA.
- L-Aspartate 4-semialdehyde <=> (2S,4S)-4-Hydroxy-2,3,4,5-tetrahydrodipicolinate. L-Aspartate 4-semialdehyde + Pyruvate <=> (2S,4S)-4-Hydroxy-2,3,4,5-tetrahydrodipicolinate + H2O (R10147, EC 4.3.3.7). Catalysed by 4-hydroxy-tetrahydrodipicolinate synthase: dapA (USB125703_00009).
- 5-Hydroxyectoine <=> (2S,3S)-2-Acetamido-3-hydroxy-4-aminobutyrate. 5-Hydroxyectoine + H2O <=> (2S,3S)-2-Acetamido-3-hydroxy-4-aminobutyrate (R13638, EC 3.5.4.44). Catalysed by ectoine hydrolase: doeA.
- 2-Oxohept-3-enedioate <=> 2,4-Dihydroxyhept-2-enedioate. 2-Oxohept-3-enedioate + H2O <=> 2,4-Dihydroxyhept-2-enedioate (R04132, EC 4.2.1.-). Catalysed by 2-oxo-hept-3-ene-1,7-dioate hydratase: hpcG (USB125703_00508).
- 3-Oxopimeloyl-CoA <=> Glutaryl-CoA. 3-Oxopimeloyl-CoA + CoA <=> Glutaryl-CoA + Acetyl-CoA (R05586, EC 2.3.1.16). Catalysed by acetyl-CoA acyltransferase: paaJ.
- Ammonia <=> L-Glutamine. ATP + L-Glutamate + Ammonia <=> ADP + Orthophosphate + L-Glutamine (R00253, EC 6.3.1.2). Catalysed by glutamine synthetase: glnT (USB125703_01298), glnA2 (USB125703_01705), glnA (USB125703_01707).
- Acrylic acid <=> Acrylamide. Acrylic acid + Ammonia <=> Acrylamide + H2O (R05551, EC 3.5.1.4). Catalysed by amidase: fmdA (USB125703_00766), amiB2 (USB125703_01551).
- O-Succinyl-L-homoserine + Hydrogen sulfide <=> L-Homocysteine + Succinate (R01288, EC 2.5.1.48). Catalysed by cystathionine gamma-synthase: metB (USB125703_01621).
- Thiosulfate <=> Sulfite. Thiosulfate + Cyanide ion <=> Sulfite + Thiocyanate (R01931, EC 2.8.1.1). Catalysed by thiosulfate/3-mercaptopyruvate sulfurtransferase: sseA (USB125703_01747).
- Carbamoyl phosphate <=> Ammonia + CO2. ATP + Ammonia + HCO3- <=> ADP + Carbamoyl phosphate + H2O (R00150, EC 2.7.2.2). Catalysed by carbamate kinase: arcC2 (USB125703_00014).
- D-Glucose 1-phosphate <=> UDP-glucose. UTP + D-Glucose 1-phosphate <=> Diphosphate + UDP-glucose (R00289, EC 2.7.7.9). Catalysed by UTP--glucose-1-phosphate uridylyltransferase: gtaB (USB125703_00257).
- UDP-glucose <=> UDP-glucuronate. UDP-glucose + H2O + 2 NAD+ <=> UDP-glucuronate + 2 NADH + 2 H+ (R00286, EC 1.1.1.22). Catalysed by UDPglucose 6-dehydrogenase: rkpK (USB125703_00169).
- O-Phospho-L-serine <=> L-Serine. O-Phospho-L-serine + H2O <=> L-Serine + Orthophosphate (R00582, EC 3.1.3.3). Catalysed by phosphoserine phosphatase: serB (USB125703_01878).
- Ethanol <=> Acetaldehyde. Ethanol + NAD+ <=> Acetaldehyde + NADH + H+ (R00754, EC 1.1.1.1). Catalysed by alcohol dehydrogenase, propanol-preferring: adh_1 (USB125703_00078), adh_3 (USB125703_01830), adh_4 (USB125703_01964).
- D-Fructose 1-phosphate <=> Glycerone phosphate. D-Fructose 1-phosphate <=> Glycerone phosphate + D-Glyceraldehyde (R02568, EC 4.1.2.13). Catalysed by fructose-bisphosphate aldolase, class II: fba.
- beta-D-Glucose <=> beta-D-Glucose 6-phosphate. Polyphosphate + beta-D-Glucose <=> Polyphosphate + beta-D-Glucose 6-phosphate (R02187, EC 2.7.1.63). Catalysed by polyphosphate glucokinase: ppgK (USB125703_01696).
- alpha-D-Glucose <=> alpha-D-Glucose 6-phosphate. Polyphosphate + alpha-D-Glucose <=> Polyphosphate + alpha-D-Glucose 6-phosphate (R02189, EC 2.7.1.63). Catalysed by polyphosphate glucokinase: ppgK.
- D-Glucose 1-phosphate <=> alpha-D-Glucose 6-phosphate (R00959, EC 5.4.2.2). Catalysed by phosphoglucomutase: pgm (USB125703_00820).
- L-Homoserine <=> O-Phospho-L-homoserine. ATP + L-Homoserine <=> ADP + O-Phospho-L-homoserine (R01771, EC 2.7.1.39). Catalysed by homoserine kinase: thrB (USB125703_01566).
- O-Phospho-L-homoserine <=> L-Threonine. O-Phospho-L-homoserine + H2O <=> L-Threonine + Orthophosphate (R01466, EC 4.2.3.1). Catalysed by threonine synthase: thrC (USB125703_01565).
- L-Threonine <=> Glycine. L-Threonine <=> Glycine + Acetaldehyde (R00751, EC 4.1.2.48). Catalysed by threonine aldolase: ltaE (USB125703_00469).
- L-Homoserine <=> L-Aspartate 4-semialdehyde. L-Homoserine + NAD+ <=> L-Aspartate 4-semialdehyde + NADH + H+ (R01773, EC 1.1.1.3). Catalysed by homoserine dehydrogenase: hom (USB125703_01564).
- L-Homoserine <=> L-Aspartate 4-semialdehyde. L-Homoserine + NADP+ <=> L-Aspartate 4-semialdehyde + NADPH + H+ (R01775, EC 1.1.1.3). Catalysed by homoserine dehydrogenase: hom.
- L-Homoserine <=> O-Succinyl-L-homoserine. Succinyl-CoA + L-Homoserine <=> CoA + O-Succinyl-L-homoserine (R01777, EC 2.3.1.46). Catalysed by homoserine O-acetyltransferase/O-succinyltransferase: metXA (USB125703_01546).
- (S)-Lactate <=> Pyruvate. (S)-Lactate + NAD+ <=> Pyruvate + NADH + H+ (R00703, EC 1.1.1.27). Catalysed by L-lactate dehydrogenase: ldh2 (USB125703_00805).
- N-Succinyl-LL-2,6-diaminoheptanedioate <=> LL-2,6-Diaminoheptanedioate. N-Succinyl-LL-2,6-diaminoheptanedioate + H2O <=> Succinate + LL-2,6-Diaminoheptanedioate (R02734, EC 3.5.1.18). Catalysed by succinyl-diaminopimelate desuccinylase: dapE_1 (USB125703_01436).
- LL-2,6-Diaminoheptanedioate <=> meso-2,6-Diaminoheptanedioate (R02735, EC 5.1.1.7). Catalysed by diaminopimelate epimerase: dapF (USB125703_02123).
- meso-2,6-Diaminoheptanedioate <=> L-Lysine. meso-2,6-Diaminoheptanedioate <=> L-Lysine + CO2 (R00451, EC 4.1.1.20). Catalysed by diaminopimelate decarboxylase: lysA (USB125703_01563).
- D-Fructose <=> D-Fructose 1-phosphate. Protein N(pi)-phospho-L-histidine + D-Fructose <=> Protein histidine + D-Fructose 1-phosphate (R03232, EC 2.7.1.202). Catalysed by fructose PTS system EIIBC or EIIC component: fruA (USB125703_00505).
- D-Allose 6-phosphate <=> D-Allulose 6-phosphate (R09030, EC 5.3.1.6). Catalysed by ribose 5-phosphate isomerase B: rpiB.
- 7-Methyl-3-oxo-6-octenoyl-CoA <=> 5-Methylhex-4-enoyl-CoA + Acetyl-CoA. 7-Methyl-3-oxo-6-octenoyl-CoA + CoA <=> 5-Methylhex-4-enoyl-CoA + Acetyl-CoA (R08091, EC 2.3.1.16). Catalysed by acetyl-CoA acyltransferase: paaJ.
- 5-Methyl-3-oxo-4-hexenoyl-CoA <=> 3-Methylcrotonyl-CoA. 5-Methyl-3-oxo-4-hexenoyl-CoA + CoA <=> 3-Methylcrotonyl-CoA + Acetyl-CoA (R08095, EC 2.3.1.16). Catalysed by acetyl-CoA acyltransferase: paaJ.
- O-Phospho-L-serine <=> 3-Phosphonooxypyruvate. O-Phospho-L-serine + 2-Oxoglutarate <=> 3-Phosphonooxypyruvate + L-Glutamate (R04173, EC 2.6.1.52). Catalysed by phosphoserine aminotransferase: serC (USB125703_00275).
- 2,3,4,5-Tetrahydrodipicolinate <=> (2S,4S)-4-Hydroxy-2,3,4,5-tetrahydrodipicolinate. 2,3,4,5-Tetrahydrodipicolinate + NAD+ + H2O <=> (2S,4S)-4-Hydroxy-2,3,4,5-tetrahydrodipicolinate + NADH + H+ (R04198, EC 1.17.1.8). Catalysed by 4-hydroxy-tetrahydrodipicolinate reductase: dapB (USB125703_01628).
- 2,3,4,5-Tetrahydrodipicolinate <=> (2S,4S)-4-Hydroxy-2,3,4,5-tetrahydrodipicolinate. 2,3,4,5-Tetrahydrodipicolinate + NADP+ + H2O <=> (2S,4S)-4-Hydroxy-2,3,4,5-tetrahydrodipicolinate + NADPH + H+ (R04199, EC 1.17.1.8). Catalysed by 4-hydroxy-tetrahydrodipicolinate reductase: dapB.
- 2,3,4,5-Tetrahydrodipicolinate <=> N-Succinyl-2-L-amino-6-oxoheptanedioate. Succinyl-CoA + 2,3,4,5-Tetrahydrodipicolinate + H2O <=> CoA + N-Succinyl-2-L-amino-6-oxoheptanedioate (R04365, EC 2.3.1.117). Catalysed by 2,3,4,5-tetrahydropyridine-2,6-dicarboxylate N-succinyltransferase: dapD (USB125703_01435).
- N-Succinyl-LL-2,6-diaminoheptanedioate <=> N-Succinyl-2-L-amino-6-oxoheptanedioate. N-Succinyl-LL-2,6-diaminoheptanedioate + 2-Oxoglutarate <=> N-Succinyl-2-L-amino-6-oxoheptanedioate + L-Glutamate (R04475, EC 2.6.1.17). Catalysed by N-succinyldiaminopimelate aminotransferase: dapC (USB125703_01404).
- Chloroacetaldehyde <=> Chloroacetic acid. Chloroacetaldehyde + NAD+ + H2O <=> Chloroacetic acid + NADH + H+ (R05286, EC 1.2.1.3). Catalysed by aldehyde dehydrogenase (NAD+): alkH.
- trans-3-Chloro-2-propene-1-ol <=> trans-3-Chloroallyl aldehyde. trans-3-Chloro-2-propene-1-ol + NAD+ <=> trans-3-Chloroallyl aldehyde + NADH + H+ (R05233, EC 1.1.1.1). Catalysed by alcohol dehydrogenase, propanol-preferring: adh_1, adh_3, adh_4.
- trans-3-Chloroallyl aldehyde <=> trans-3-Chloroacrylic acid. trans-3-Chloroallyl aldehyde + H2O <=> trans-3-Chloroacrylic acid + 2 H+ (R05237, EC 1.2.1.3). Catalysed by aldehyde dehydrogenase (NAD+): alkH.
- cis-3-Chloro-2-propene-1-ol <=> cis-3-Chloroallyl aldehyde. cis-3-Chloro-2-propene-1-ol + NAD+ <=> cis-3-Chloroallyl aldehyde + NADH + H+ (R05234, EC 1.1.1.1). Catalysed by alcohol dehydrogenase, propanol-preferring: adh_1, adh_3, adh_4.
- cis-3-Chloroallyl aldehyde <=> cis-3-Chloroacrylic acid. cis-3-Chloroallyl aldehyde + H2O <=> cis-3-Chloroacrylic acid + 2 H+ (R05238, EC 1.2.1.3). Catalysed by aldehyde dehydrogenase (NAD+): alkH.
- Benzoylacetyl-CoA <=> Benzoyl-CoA. Benzoylacetyl-CoA + CoA <=> Benzoyl-CoA + Acetyl-CoA (R05506, EC 2.3.1.16). Catalysed by acetyl-CoA acyltransferase: paaJ.
- Phenylpropanoate <=> cis-3-(Carboxy-ethyl)-3,5-cyclo-hexadiene-1,2-diol. Phenylpropanoate + Oxygen + NADH + H+ <=> cis-3-(Carboxy-ethyl)-3,5-cyclo-hexadiene-1,2-diol + NAD+ (R06782, EC 1.14.12.19). Catalysed by 3-phenylpropionate/trans-cinnamate dioxygenase ferredoxin reductase component: thcD; 3-phenylpropionate/trans-cinnamate dioxygenase ferredoxin component: hcaC.
- 1-Hydroxymethylnaphthalene <=> 1-Naphthaldehyde. 1-Hydroxymethylnaphthalene + NAD+ <=> 1-Naphthaldehyde + NADH + H+ (R06917, EC 1.1.1.1). Catalysed by alcohol dehydrogenase, propanol-preferring: adh_1, adh_3, adh_4.
- (2-Naphthyl)methanol <=> 2-Naphthaldehyde. (2-Naphthyl)methanol + NAD+ <=> 2-Naphthaldehyde + NADH + H+ (R06927, EC 1.1.1.1). Catalysed by alcohol dehydrogenase, propanol-preferring: adh_1, adh_3, adh_4.
- 2-Phenylacetamide <=> Phenylacetic acid. 2-Phenylacetamide + H2O <=> Phenylacetic acid + Ammonia (R02540, EC 3.5.1.4). Catalysed by amidase: fmdA, amiB2.
- Benzamide <=> Benzoate. Benzamide + H2O <=> Benzoate + Ammonia (R05590, EC 3.5.1.4). Catalysed by amidase: fmdA, amiB2.
- Links (R)-(+)-Citronellal and Citronellate. (R)-(+)-Citronellal + NAD+ + H2O <=> Citronellate + NADH + H+ (R08087, EC 1.2.1.-). Catalysed by citronellol/citronellal dehydrogenase: ydaD_1 (USB125703_00741).
- Links (S)-(-)-Citronellal and Citronellate. (S)-(-)-Citronellal + NAD+ + H2O <=> Citronellate + NADH + H+ (R08096, EC 1.2.1.-). Catalysed by citronellol/citronellal dehydrogenase: ydaD_1.
- Links beta-Citronellol and (R)-(+)-Citronellal. beta-Citronellol + NAD+ <=> (R)-(+)-Citronellal + NADH + H+ (R10125, EC 1.1.1.-). Catalysed by citronellol/citronellal dehydrogenase: ydaD_1.
- Links (-)-Citronellol and (S)-(-)-Citronellal. (-)-Citronellol + NAD+ <=> (S)-(-)-Citronellal + NADH + H+ (R10126, EC 1.1.1.-). Catalysed by citronellol/citronellal dehydrogenase: ydaD_1.
- Methanesulfonic acid <=> Sulfite. Methanesulfonic acid + Reduced FMN + Oxygen <=> FMN + Sulfite + H2O + Formaldehyde (R10206, EC 1.14.14.34, 1.14.14.5). Catalysed by FMN reductase: msuE (USB125703_00982).
- 3,24-Dioxocholest-4-en-26-oyl-CoA <=> 3-Oxochol-4-en-24-oyl-CoA. 3,24-Dioxocholest-4-en-26-oyl-CoA + CoA <=> 3-Oxochol-4-en-24-oyl-CoA + Propanoyl-CoA (R13467, EC 2.3.1.16). Catalysed by acetyl-CoA acyltransferase: paaJ.
- 3,22-Dioxochol-4-en-24-oyl-CoA <=> 3-Oxopregnene-20-carboxyl-CoA. 3,22-Dioxochol-4-en-24-oyl-CoA + CoA <=> 3-Oxopregnene-20-carboxyl-CoA + Acetyl-CoA (R13471, EC 2.3.1.16). Catalysed by acetyl-CoA acyltransferase: paaJ.
- 3-[(3aS,4S,5R,7aS)-5-Hydroxy-7a-methyl-1-oxooctahydro-1H-inden-4-yl]-3-oxopropanoyl-CoA <=> (3aS,4S,5R,7aS)-5-Hydroxy-7a-methyl-1-oxooctahydro-1H-indene-4-carboxyl-CoA + Acetyl-CoA. 3-[(3aS,4S,5R,7aS)-5-Hydroxy-7a-methyl-1-oxooctahydro-1H-inden-4-yl]-3-oxopropanoyl-CoA + CoA <=> (3aS,4S,5R,7aS)-5-Hydroxy-7a-methyl-1-oxooctahydro-1H-indene-4-carboxyl-CoA + Acetyl-CoA (R13479, EC 2.3.1.16). Catalysed by acetyl-CoA acyltransferase: paaJ.
- 9-Carboxy-6-methyl-3,7-dioxononanoyl-CoA <=> 7-Carboxy-4-methyl-5-oxoheptanoyl-CoA. 9-Carboxy-6-methyl-3,7-dioxononanoyl-CoA + CoA <=> 7-Carboxy-4-methyl-5-oxoheptanoyl-CoA + Acetyl-CoA (R13483, EC 2.3.1.16). Catalysed by acetyl-CoA acyltransferase: paaJ.

## Other genes on the map
- thcC (USB125703_00513): Rhodocoxin [K04755]

## Modules complete in this genome
- Pentose phosphate pathway (Pentose phosphate cycle) (M00004)
- Pentose phosphate pathway, oxidative phase, glucose-6P => ribulose-5P (M00006)
- Pentose phosphate pathway, non-oxidative phase, fructose-6P => ribose-5P (M00007)
- Phosphate acetyltransferase-acetate kinase pathway, acetyl-CoA => acetate (M00579)
- Methylcitrate cycle (M00982)
